YK0001 (franciscozorrilla/melanie_screen_GEMs): Other Amino Acid Metabolism
Organism: an organism or community that the file does not name
3 reactions and 2 genes.
The model file names no subsystems; reactions are grouped by the subsystem or pathway that their identifiers have in BiGG, VMH, KEGG or MetaCyc, so a group may be only a fragment of its pathway.

1. Choline dehydrogenase (CHOLD), EC 1.1.1.1
   Choline + Nicotinamide adenine dinucleotide -> Betaine aldehyde + H+ + Nicotinamide adenine dinucleotide - reduced  (cytosol)
   Genes: NZ_CP059048_1_2190

2. D amino acid oxidase (DALAOX), EC 1.4.3.3
   D-Alanine + H2O + O2 -> Hydrogen peroxide + Ammonium + Pyruvate  (cytosol)
   Genes: NZ_CP059048_1_1901

3. NH4OH dissociation (NH4OHDs)
   H+ + Ammonium hydroxide <-> H2O + Ammonium  (cytosol)

Genes: NZ_CP059048_1_2190, NZ_CP059048_1_1901